. (ModelSEED/MicrobiomeNotebooks): Glycerophospholipid metabolism
Organism: Olsenella uli DSM 7084
8 reactions and 2 genes.
The model file names no subsystems; reactions are grouped by the subsystem or pathway that their identifiers have in BiGG, VMH, KEGG or MetaCyc, so a group may be only a fragment of its pathway.

1. sn-Glycerol-3-phosphate:NADP+ 2-oxidoreductase (rxn00612_c0), EC 1.1.1.94
   NADP + Glycerol-3-phosphate ⇌ NADPH + H+ + Glycerone-phosphate  (cytosol)
   Genes: JJBAFO_08430

2. sn-Glycerol-3-phosphate:NAD+ 2-oxidoreductase (rxn00611_c0), EC 1.1.1.8, 1.1.1.94
   NAD + Glycerol-3-phosphate ⇌ NADH + H+ + Glycerone-phosphate  (cytosol)
   Genes: JJBAFO_08430

3. CTP:sn-glycerol-3-phosphate cytidylyltransferase (rxn00621_c0), EC 2.7.7.39
   CTP + Glycerol-3-phosphate → PPi + CDPglycerol  (cytosol)
   Genes: JJBAFO_00910

4. Geranylgeranyl diphosphate:sn-glyceryl phosphate geranylgeranyltransferase (rxn11998_c0), EC 2.5.1.41
   Glycerol-3-phosphate + Geranylgeranyl diphosphate → sn-3-O-(Geranylgeranyl)glycerol 1-phosphate + PPi  (cytosol)

5. Geranylgeranyl diphosphate:sn-3-O-(geranylgeranyl)glycerol 1-phosphate geranylgeranyltransferase (rxn03114_c0), EC 2.5.1.42
   Geranylgeranyl diphosphate + sn-3-O-(Geranylgeranyl)glycerol 1-phosphate → 2,3-Bis-O-(geranylgeranyl)glycerol 1-phosphate + PPi + H+  (cytosol)

6. CTP:2,3-bis-O-(geranylgeranyl)-sn-glycerol-1-phosphatecytidylyltransferase (rxn14345_c0), EC 2.7.7.67
   CTP + 2,3-Bis-O-(geranylgeranyl)glycerol 1-phosphate → PPi + CDP-2,3-bis-O-(geranylgeranyl)-sn-glycerol  (cytosol)

7. CDP-2,3-bis-O-(geranylgeranyl)-sn-glycerol:L-serine 2,3-bis-O-(geranylgeranyl)-sn-glycerol phosphotransferase (rxn25971_c0), EC 2.7.8.38
   CDP-2,3-bis-O-(geranylgeranyl)-sn-glycerol + L-Serine → CMP + H+ + (2S,8S,12E,16E,20E)-2-azaniumyl-13,17,21,25-tetramethyl-5-oxido-8-{[(2E,6E,10E)-3,7,11,15-tetramethylhexadeca-2,6,10,14-tetraen-1-yl]oxy}-4,6,10-trioxa-5-phosphahexacosa-12,16,20,24-tetraen-1-oate 5-oxide  (cytosol)

8. 2,3-bis-(O-phytany)l-sn-glycerol 1-phosphate:NAD+ oxidoreductase (rxn40157_c0), EC 1.3.1.101
   8 NADH + 8 H+ + 2,3-Bis-O-(geranylgeranyl)glycerol 1-phosphate → 8 NAD + (2S)-2,3-bis{[(3R,7R,11R)-3,7,11,15-tetramethylhexadecyl]oxy}propyl phosphate  (cytosol)

Genes: JJBAFO_08430, JJBAFO_00910